iCN718 strain model 470.3357: GLY transport
Organism: Acinetobacter baumannii strain 470.3357
3 reactions.

1. Glycine transport via ABC system (GLYabc)
   ATP C10H12N5O13P3 [cytosol] + Glycine [extracellular space] + H2O [cytosol] -> ADP C10H12N5O10P2 [cytosol] + Glycine [cytosol] + H+ [cytosol] + Phosphate [cytosol]

2. Glycine reversible transport via proton symport (GLYt2r)
   Glycine [extracellular space] + H+ [extracellular space] -> Glycine [cytosol] + H+ [cytosol]

3. Glycine transport via sodium symport (GLYt4)
   Glycine [extracellular space] + Sodium [extracellular space] -> Glycine [cytosol] + Sodium [cytosol]